D-Glutamine and D-glutamate metabolism in Lacticaseibacillus paracasei
Subsystem of Lactobacillus paracasei strain DmW_181 (Tjmoutinho/Lactobacillus), a genome-scale metabolic model of Lacticaseibacillus paracasei. It holds 3 reactions and 3 genes.
The model file names no subsystems; reactions are grouped by the subsystem or pathway that their identifiers have in BiGG, VMH, KEGG or MetaCyc, so a group may be only a fragment of its pathway.

1. glutamate racemase, EC 5.1.1.3
   L-Glutamate ⇌ D-Glutamate  (cytosol)
   Genes: 1597__SBML_DOTpSBML_DOT__peg_._1705 or 1597__SBML_DOTpSBML_DOT__peg_._1480

2. UDP-N-acetylmuramoyl-L-alanine:D-glutamate ligase(ADP-forming), EC 6.3.2.9
   ATP + D-Glutamate + UDP-N-acetylmuramoyl-L-alanine → ADP + Phosphate + H+ + UDP-N-acetylmuramoyl-L-alanyl-D-glutamate  (cytosol)
   Genes: 1597__SBML_DOTpSBML_DOT__peg_._906

3. UDP-N-acetylmuramate:L-alanine ligase (ADP-forming), EC 6.3.2.8
   ATP + L-Alanine + UDP-MurNAc → ADP + Phosphate + H+ + UDP-N-acetylmuramoyl-L-alanine  (cytosol)